2702.503 (emmamglass/bacterialvaginosis_interactions): Glycolysis / Gluconeogenesis
Organism: Gardnerella vaginalis
11 reactions and 11 genes.
The model file names no subsystems; reactions are grouped by the subsystem or pathway that their identifiers have in BiGG, VMH, KEGG or MetaCyc, so a group may be only a fragment of its pathway.
The model names genes by KEGG entries, such as gvg:HMPREF0421_20896. These are probably homologs, not this organism's own genes.

- Pyruvate + TPP + H+ => CO2 + 2-Hydroxyethyl-ThPP in the cytosol. pyruvate dehydrogenase E1 component alpha subunit (EC 1.2.4.1, 2.2.1.6, 4.1.1.1), encoded by gvg:HMPREF0421_20896.
- Ethanol + NAD <=> Acetaldehyde + NADH + H+ in the cytosol. ALCOHOL-DEHYDROG-RXN (EC 1.1.1.1, 1.1.1.71), encoded by gvg:HMPREF0421_20841.
- ALPHA-D-GLUCOSE + ATP <=> ADP + H+ + 6-O-phosphonato-alpha-D-glucopyranose in the cytosol. ATP:alpha-D-glucose 6-phosphotransferase (EC 2.7.1.1, 2.7.1.2), encoded by pmo:Pmob_0855 or bks:BBKW_1887.
- beta-D-Glucose + ATP <=> ADP + H+ + beta-D-Glucose 6-phosphate in the cytosol. Glucokinase (EC 2.7.1.1, 2.7.1.2), encoded by pmo:Pmob_0855 or bks:BBKW_1887.
- 3-Phosphoglycerate + ATP <=> 1,3-Bisphospho-D-glycerate + ADP in the cytosol. 3-PGK (EC 2.7.2.3), encoded by gva:HMPREF0424_0908.
- NAD + Phosphate + Glyceraldehyde3-phosphate <=> NADH + H+ + 1,3-Bisphospho-D-glycerate in the cytosol. 3-phosphoglyceraldehyde dehydrogenase (EC 1.2.1.12, 1.2.1.59), encoded by gvg:HMPREF0421_21168.
- 1,6-di-O-phosphonato-beta-D-fructofuranose <=> Glycerone-phosphate + Glyceraldehyde3-phosphate in the cytosol. 1,6-Diphosphofructose aldolase (EC 4.1.2.13), encoded by gva:HMPREF0424_0114.
- Glyceraldehyde3-phosphate <=> Glycerone-phosphate in the cytosol. D-Glyceraldehyde-3-Phosphate Aldose-Ketose-Isomerase (EC 5.3.1.1), no gene assigned.
- 3-Phosphoglycerate <=> 2-Phospho-D-glycerate in the cytosol. 2-Phospho-D-glycerate 2,3-phosphomutase (EC 5.4.2.1, 5.4.2.11, 5.4.2.12), encoded by bcho:BcFMB_06125 or ssah:HSISS4_00897.
- 2-Phospho-D-glycerate <=> H2O + Phosphoenolpyruvate in the cytosol. 14-3-2-protein (EC 4.2.1.11), encoded by sij:SCIP_0508.
- Glucose-1-phosphate <=> D-glucose-6-phosphate in the cytosol. Phosphoglucomutase (EC 5.4.2.2, 5.4.2.5), encoded by salx:SALLE_v1c03860.